One subsystem of Lactobacillus plantarum strain Nizo2814 (Tjmoutinho/Lactobacillus), a genome-scale metabolic model of Lactiplantibacillus plantarum: 4 reactions and 4 genes.
The model file names no subsystems; reactions are grouped by the subsystem or pathway that their identifiers have in BiGG, VMH, KEGG or MetaCyc, so a group may be only a fragment of its pathway.

reaction | equation | compartment | EC | gene rule | PMID
L-cysteinylglycine dipeptidase | H2O + Cys-Gly ⇌ Glycine + L-Cysteine | cytosol | 3.4.11.1, 3.4.11.2, 3.4.11.23 | 1590_._216_._peg_._1797 or 1590_._216_._peg_._762 | -
glutathione gamma-glutamylaminopeptidase | L-Glutamate + Cys-Gly → H2O + GSH | cytosol | 2.3.2.2, 3.4.19.13 | - | -
Glutathione:hydrogen-peroxide oxidoreductase | H2O2 + 2 GSH → 2 H2O + Oxidized glutathione | cytosol | 1.11.1.9 | 1590_._216_._peg_._1830 or 1590_._216_._peg_._1830 | -
Thiosulfate:thiol sulfurtransferase | 2 GSH + H2S2O3 ⇌ H+ + Sulfite + Oxidized glutathione + H2S | cytosol | 2.8.1.3 | 1590_._216_._peg_._689 | -

Genes: 1590_._216_._peg_._1797, 1590_._216_._peg_._762, 1590_._216_._peg_._1830, 1590_._216_._peg_._689

Subsystem: Glutathione metabolism